Fatty acid biosynthesis in Salmonella enterica subsp enterica serovar Agona str 42 E 09
Subsystem of AGORA2 Salmonella enterica subsp enterica serovar Agona str 42 E 09, a genome-scale metabolic model of Salmonella enterica subsp enterica serovar Agona str 42 E 09, version 2.01. It holds 3 reactions and 2 genes.

1. 3-Hydroxy-OPC4-CoA :NAD+ Oxidoreductase (HOPC4OR)
   3-Hydroxy-OPC4-CoA + NAD+ <=> 3-Oxo-OPC4-CoA + H+ + NADH  (cytosol)
   Genes: SA42_RS17390 or SA42_RS25425

2. 3-Hydroxy-OPC6-CoA:NAD+ Oxidoreductase (HOPC6OR)
   3-Hydroxy-OPC6-CoA + NAD+ <=> 3-Oxo-OPC6-CoA + H+ + NADH  (cytosol)
   Genes: SA42_RS17390 or SA42_RS25425

3. 3-Hydroxy-OPC8-CoA:NAD+ Oxidoreductase (HOPC8OR)
   3-Hydroxy-OPC8-CoA + NAD+ <=> 3-Oxo-OPC8-CoA + H+ + NADH  (cytosol)
   Genes: SA42_RS25425 or SA42_RS17390

Genes: SA42_RS17390, SA42_RS25425